One subsystem of AGORA 1.03 Clostridium viride DSM 6836, a genome-scale metabolic model of Clostridium viride DSM 6836: 6 reactions and 11 genes.

reaction | equation | compartment | EC | gene rule | PMID
glutamate racemase | D-Glutamate <-> L-glutamate(1-) | cytosol | 5.1.1.3 | g.240353.CDS.651 | -
4-aminobutyrate transaminase | 4-Aminobutanoate + 2-Oxoglutarate <-> L-glutamate(1-) + Succinic semialdehyde | cytosol | - | g.240353.CDS.1299 or g.240353.CDS.781 or g.240353.CDS.956 | -
Glutamine Synthetase | ATP + L-glutamate(1-) + Ammonium -> ADP + L-glutamine + H+ + phosphate | cytosol | 6.3.1.2 | g.240353.CDS.434 | -
L-Glutamate:NADP+ oxidoreductase (transaminating) | 2 L-glutamate(1-) + NADP+ <-> 2-Oxoglutarate + L-glutamine + H+ + NADPH | cytosol | - | g.240353.CDS.290 and g.240353.CDS.473 | -
glutamate dehydrogenase (NADP) | L-glutamate(1-) + H2O + NADP+ <-> 2-Oxoglutarate + H+ + NADPH + Ammonium | cytosol | 1.4.1.13, 1.4.1.3, 1.4.1.4 | g.240353.CDS.1338 | -
Glutamate Decarboxylase | L-glutamate(1-) + H+ -> 4-Aminobutanoate + CO2 | cytosol | 4.1.1.15 | g.240353.CDS.193 or (g.240353.CDS.638 or g.240353.CDS.1802) | -

Genes: g.240353.CDS.1299, g.240353.CDS.781, g.240353.CDS.956, g.240353.CDS.434, g.240353.CDS.193, g.240353.CDS.638, g.240353.CDS.1802, g.240353.CDS.1338, g.240353.CDS.290, g.240353.CDS.473, g.240353.CDS.651

Subsystem: Glutamate metabolism